Cardiolipin Biosynthesis CL(18:4(6Z,9Z,12Z,15Z)/20:4(5Z,8Z,11Z,14Z)/20:5(5Z,8Z,11Z,14Z,17Z)/20:2(11Z,14Z)) (PW341418)

Organism: Mus musculus
Category: Metabolic
Propagated by homology from PW251865

Summary
Cardiolipin (CL) is an important component of the inner mitochondrial membrane where it constitutes about 20% of the total lipid composition. It is essential for the optimal function of numerous enzymes that are involved in mitochondrial energy metabolism (Wikipedia). Cardiolipin biosynthesis occurs mainly in the mitochondria, but there also exists an alternative synthesis route for CDP-diacylglycerol that takes place in the endoplasmic reticulum. This second route may supplement this pathway. All membrane-localized enzymes are coloured dark green in the image. First, dihydroxyacetone phosphate (or glycerone phosphate) from glycolysis is used by the cytosolic enzyme glycerol-3-phosphate dehydrogenase [NAD(+)] to synthesize sn-glycerol 3-phosphate. Second, the mitochondrial outer membrane enzyme glycerol-3-phosphate acyltransferase esterifies an acyl-group to the sn-1 position of sn-glycerol 3-phosphate to form 1-acyl-sn-glycerol 3-phosphate (lysophosphatidic acid or LPA). Third, the enzyme 1-acyl-sn-glycerol-3-phosphate acyltransferase converts LPA into phosphatidic acid (PA or 1,2-diacyl-sn-glycerol 3-phosphate) by esterifying an acyl-group to the sn-2 position of the glycerol backbone. PA is then transferred to the inner mitochondrial membrane to continue cardiolipin synthesis. Fourth, magnesium-dependent phosphatidate cytidylyltransferase catalyzes the conversion of PA into CDP-diacylglycerol. Fifth, CDP-diacylglycerol--glycerol-3-phosphate 3-phosphatidyltransferase synthesizes phosphatidylglycerophosphate (PGP). Sixth, phosphatidylglycerophosphatase and protein-tyrosine phosphatase dephosphorylates PGP to form phosphatidylglycerol (PG). Last, cardiolipin synthase catalyzes the synthesis of cardiolipin by transferring a phosphatidyl group from a second CDP-diacylglycerol to PG. It requires a divalent metal cation cofactor.

Proteins
Glycerol-3-phosphate dehydrogenase [NAD(+)], cytoplasmic (Gpd1, P13707); Glycerol-3-phosphate dehydrogenase [NAD(+)], cytoplasmic (Gpd1, Q5DTS5); 1-Acyl-sn-glycerol-3-phosphate acyltransferase epsilon (Agpat5, Q9D1E8); 1-acyl-sn-glycerol-3-phosphate acyltransferase epsilon (Agpat5, Q8CGN6); Phosphatidate cytidylyltransferase 2 (Cds2, Q99L43); Phosphatidate cytidylyltransferase 2 (Cds2, Q6NSU1); CDP-diacylglycerol--glycerol-3-phosphate 3-phosphatidyltransferase, mitochondrial (Pgs1, Q8BHF7); CDP-diacylglycerol--glycerol-3-phosphate 3-phosphatidyltransferase, mitochondrial (Pgs1, Q8R4R7); Phosphatidylglycerophosphatase and protein-tyrosine phosphatase 1 (Ptpmt1, Q66GT5); Phosphatidylglycerophosphatase and protein-tyrosine phosphatase 1 (Ptpmt1, Q9D622); Glycerol-3-phosphate acyltransferase; Cardiolipin synthase

Genes in the diagram
Gpam, Crls1

Metabolites
Arachidonyl-CoA; Coenzyme A; Cytidine monophosphate; Cytidine triphosphate; Dihydroxyacetone phosphate; Glycerol 3-phosphate; Hydrogen Ion; LysoPA(18:4(6Z,9Z,12Z,15Z)/0:0); NAD; NADH; PA(18:4(6Z,9Z,12Z,15Z)/20:4(5Z,8Z,11Z,14Z)); PG(16:0/16:0); Phosphate; Pyrophosphate; Stearidonoyl-CoA; Water

Reactions among these elements
1. Dihydroxyacetone phosphate + NADH => Glycerol 3-phosphate + NAD; catalyst: Glycerol-3-phosphate dehydrogenase [NAD(+)], cytoplasmic (Gpd1)
2. Stearidonoyl-CoA + Glycerol 3-phosphate => Coenzyme A + LysoPA(18:4(6Z,9Z,12Z,15Z)/0:0); catalyst: Glycerol-3-phosphate acyltransferase (Gpam)
3. LysoPA(18:4(6Z,9Z,12Z,15Z)/0:0) + Arachidonyl-CoA => Coenzyme A + PA(18:4(6Z,9Z,12Z,15Z)/20:4(5Z,8Z,11Z,14Z)); catalyst: 1-Acyl-sn-glycerol-3-phosphate acyltransferase epsilon